One subsystem of EMBL GEMs Micromonospora aurantiaca ATCC 27029, a genome-scale metabolic model of Micromonospora aurantiaca ATCC 27029: 5 reactions and 4 genes.
The model file names no subsystems; reactions are grouped by the subsystem or pathway that their identifiers have in BiGG, VMH, KEGG or MetaCyc, so a group may be only a fragment of its pathway.

1. Allantoinase, EC 3.5.2.5
   Allantoin + H2O -> Allantoate + H+  (cytosol)
   Genes: WP_013286902.1

2. Carboxylic acid dissociation
   CO2 + H2O <-> Carbonic acid  (cytosol)
   Genes: WP_013283776.1

3. Nitric oxide dioxygenase, EC 1.14.12.17
   Nicotinamide adenine dinucleotide - reduced + 2 Nitric oxide + 2 O2 -> H+ + Nicotinamide adenine dinucleotide + 2 Nitrate  (cytosol)
   Genes: WP_013285244.1 or WP_013286368.1

4. Nitric oxide dioxygenase, EC 1.14.12.17
   Nicotinamide adenine dinucleotide phosphate - reduced + 2 Nitric oxide + 2 O2 -> H+ + Nicotinamide adenine dinucleotide phosphate + 2 Nitrate  (cytosol)
   Genes: WP_013285244.1 or WP_013286368.1

5. Ureidoglycolate hydrolase, EC 3.5.3.19
   2 H+ + H2O + (-)-Ureidoglycolate -> CO2 + Glyoxylate + 2 Ammonium  (cytosol)

Subsystem: Nitrogen metabolism